A KEGG organism pathway
Organism: Actinoplanes ianthinogenes (Prokaryotes > Bacteria > Actinomycetota > Actinoplanes)
Projected from a reference pathway through KEGG orthologs, so not all of it need apply to this organism.

Reaction sequence 1:
Step 1: D-Fructose 6-phosphate => D-Glucosamine 6-phosphate. L-Glutamine + D-Fructose 6-phosphate <=> L-Glutamate + D-Glucosamine 6-phosphate (R00768, EC 2.6.1.16). Catalysed by glutamine---fructose-6-phosphate transaminase (isomerizing): Aiant_28230, Aiant_34020, glmS (Aiant_50010).
Step 2: D-Glucosamine 6-phosphate => alpha-D-Glucosamine 1-phosphate. alpha-D-Glucosamine 1-phosphate <=> D-Glucosamine 6-phosphate (R02060, EC 5.4.2.10). Catalysed by phosphoglucosamine mutase: glmM (Aiant_49980).
Step 3: alpha-D-Glucosamine 1-phosphate => N-Acetyl-alpha-D-glucosamine 1-phosphate. Acetyl-CoA + alpha-D-Glucosamine 1-phosphate <=> CoA + N-Acetyl-alpha-D-glucosamine 1-phosphate (R05332, EC 2.3.1.157). Catalysed by bifunctional UDP-N-acetylglucosamine pyrophosphorylase / glucosamine-1-phosphate N-acetyltransferase: glmU (Aiant_36470).
Step 4: N-Acetyl-alpha-D-glucosamine 1-phosphate => UDP-N-acetyl-alpha-D-glucosamine. UTP + N-Acetyl-alpha-D-glucosamine 1-phosphate <=> Diphosphate + UDP-N-acetyl-alpha-D-glucosamine (R00416, EC 2.7.7.23). Catalysed by bifunctional UDP-N-acetylglucosamine pyrophosphorylase / glucosamine-1-phosphate N-acetyltransferase: glmU.
Step 5: UDP-N-acetyl-alpha-D-glucosamine => UDP-N-acetyl-3-(1-carboxyvinyl)-D-glucosamine. Phosphoenolpyruvate + UDP-N-acetyl-alpha-D-glucosamine <=> UDP-N-acetyl-3-(1-carboxyvinyl)-D-glucosamine + Orthophosphate (R00660, EC 2.5.1.7). Catalysed by UDP-N-acetylglucosamine 1-carboxyvinyltransferase: murA_1 (Aiant_32760), murA_2 (Aiant_58940).
Step 6: UDP-N-acetyl-3-(1-carboxyvinyl)-D-glucosamine => UDP-N-acetylmuramate. UDP-N-acetylmuramate + NAD+ <=> UDP-N-acetyl-3-(1-carboxyvinyl)-D-glucosamine + NADH + H+ (R03191, EC 1.3.1.98). Catalysed by UDP-N-acetylmuramate dehydrogenase: murB (Aiant_37980). Alternatively: UDP-N-acetylmuramate + NADP+ <=> UDP-N-acetyl-3-(1-carboxyvinyl)-D-glucosamine + NADPH + H+ (R03192, EC 1.3.1.98). Catalysed by UDP-N-acetylmuramate dehydrogenase: murB.

Reaction sequence 2:
Step 1: alpha-D-Glucose => alpha-D-Glucose 6-phosphate. ATP + alpha-D-Glucose <=> ADP + alpha-D-Glucose 6-phosphate (R01786, EC 2.7.1.2). Catalysed by glucokinase: Aiant_08440, Aiant_38590, glkA (Aiant_59330). Alternatively: Polyphosphate + alpha-D-Glucose <=> Polyphosphate + alpha-D-Glucose 6-phosphate (R02189, EC 2.7.1.63). Catalysed by polyphosphate glucokinase: Aiant_11110, Aiant_28550.
Step 2: alpha-D-Glucose 6-phosphate => D-Glucose 1-phosphate. D-Glucose 1-phosphate <=> alpha-D-Glucose 6-phosphate (R00959, EC 5.4.2.2). Catalysed by phosphoglucomutase: Aiant_74530.
Step 3: D-Glucose 1-phosphate => UDP-glucose. UTP + D-Glucose 1-phosphate <=> Diphosphate + UDP-glucose (R00289, EC 2.7.7.9). Catalysed by UTP--glucose-1-phosphate uridylyltransferase: Aiant_36680.

Reaction sequence 3:
Step 1: D-Fructose 6-phosphate <=> D-Mannose 6-phosphate. D-Mannose 6-phosphate <=> D-Fructose 6-phosphate (R00772, EC 5.3.1.8). Catalysed by mannose-6-phosphate isomerase: Aiant_52380; glucose/mannose-6-phosphate isomerase: Aiant_52360.
Step 2: D-Mannose 6-phosphate <=> D-Mannose 1-phosphate (R01818, EC 5.4.2.8). Catalysed by phosphomannomutase: Aiant_35950, manB (Aiant_52340).
Step 3: D-Mannose 1-phosphate => GDP-mannose. GTP + D-Mannose 1-phosphate <=> Diphosphate + GDP-mannose (R00885, EC 2.7.7.13). Catalysed by mannose-1-phosphate guanylyltransferase: Aiant_52170.

Reaction sequence 4:
Step 1: alpha-D-Galactose => alpha-D-Galactose 1-phosphate. ATP + alpha-D-Galactose <=> ADP + alpha-D-Galactose 1-phosphate (R01092, EC 2.7.1.6). Catalysed by galactokinase: galK (Aiant_36350).
Step 2: alpha-D-Galactose 1-phosphate => UDP-alpha-D-galactose. UDP-glucose + alpha-D-Galactose 1-phosphate <=> D-Glucose 1-phosphate + UDP-alpha-D-galactose (R00955, EC 2.7.7.12). Catalysed by UDPglucose--hexose-1-phosphate uridylyltransferase: galT (Aiant_50630).

Further reactions:
* UDP-N-acetyl-alpha-D-glucosamine => UDP-2-acetamido-2,6-dideoxy-beta-L-arabino-hexos-4-ulose. UDP-N-acetyl-alpha-D-glucosamine <=> UDP-2-acetamido-2,6-dideoxy-beta-L-arabino-hexos-4-ulose + H2O (R09697, EC 4.2.1.115). Catalysed by UDP-N-acetylglucosamine 4,6-dehydratase: rkpL (Aiant_46730).
* CDP-3,6-dideoxy-D-glucose <=> CDP-3,6-dideoxy-D-mannose (R04266, EC 5.1.3.10). Catalysed by CDP-paratose 2-epimerase: Aiant_26720.
* UDP-N-acetyl-alpha-D-glucosamine => UDP-N-acetyl-2-amino-2-deoxy-D-glucuronate. UDP-N-acetyl-alpha-D-glucosamine + 2 NAD+ + H2O <=> UDP-N-acetyl-2-amino-2-deoxy-D-glucuronate + 2 NADH + 2 H+ (R00421, EC 1.1.1.136). Catalysed by UDP-N-acetyl-D-glucosamine dehydrogenase: Aiant_15820, Aiant_31280.
* UDP-2-acetamido-3-amino-2,3-dideoxy-alpha-D-glucuronate => UDP-2,3-diacetamido-2,3-dideoxy-alpha-D-glucuronate. Acetyl-CoA + UDP-2-acetamido-3-amino-2,3-dideoxy-alpha-D-glucuronate <=> CoA + UDP-2,3-diacetamido-2,3-dideoxy-alpha-D-glucuronate (R10100, EC 2.3.1.201). Catalysed by UDP-2-acetamido-3-amino-2,3-dideoxy-glucuronate N-acetyltransferase: Aiant_77410.
* dTDP-4-dehydro-beta-L-rhamnose => dTDP-L-rhamnose. dTDP-L-rhamnose + NADP+ <=> dTDP-4-dehydro-beta-L-rhamnose + NADPH + H+ (R02777, EC 1.1.1.133). Catalysed by dTDP-4-dehydrorhamnose reductase: Aiant_87240, Aiant_88390.
* N-Acetylmuramic acid alpha-1-phosphate => UDP-N-acetylmuramate. N-Acetylmuramic acid alpha-1-phosphate + UTP <=> UDP-N-acetylmuramate + Diphosphate (R11025, EC 2.7.7.99). Catalysed by N-acetyl-alpha-D-muramate 1-phosphate uridylyltransferase: Aiant_59150.
* UDP-glucose => UDP-glucuronate. UDP-glucose + H2O + 2 NAD+ <=> UDP-glucuronate + 2 NADH + 2 H+ (R00286, EC 1.1.1.22). Catalysed by UDPglucose 6-dehydrogenase: Aiant_71700.
* UDP-N-acetyl-alpha-D-glucosamine <=> UDP-N-acetyl-D-mannosamine (R00420, EC 5.1.3.14). Catalysed by UDP-N-acetylglucosamine 2-epimerase (non-hydrolysing): wecB (Aiant_40290).
* UDP-glucose <=> UDP-alpha-D-galactose (R00291, EC 5.1.3.2). Catalysed by UDP-glucose 4-epimerase: galE_exoB (Aiant_35980), Aiant_36340, Aiant_37300, Aiant_47430.
* D-Glucose 1-phosphate => ADP-glucose. ATP + D-Glucose 1-phosphate <=> Diphosphate + ADP-glucose (R00948, EC 2.7.7.27). Catalysed by glucose-1-phosphate adenylyltransferase: glgC (Aiant_08260).
* dTDP-6-deoxy-beta-L-talose <=> dTDP-L-rhamnose (R10279, EC 5.1.3.25). Catalysed by dTDP-L-rhamnose 4-epimerase: galE3 (Aiant_90140).
* alpha-D-Glucose 6-phosphate <=> D-Fructose 6-phosphate (R13199, EC 5.3.1.9). Catalysed by glucose-6-phosphate isomerase: pgi (Aiant_73080); glucose/mannose-6-phosphate isomerase: Aiant_52360.
* D-Fructose => D-Fructose 6-phosphate. ATP + D-Fructose <=> ADP + D-Fructose 6-phosphate (R00760, EC 2.7.1.4). Catalysed by fructokinase: scrK (Aiant_62500), Aiant_82230, Aiant_83740.

Name of this pathway: Biosynthesis of nucleotide sugars - Actinoplanes ianthinogenes
KEGG pathway aih01250
Class: Pathway map

Modules complete in this genome:
* UDP-Glc biosynthesis, Glc => UDP-Glc (M00549)
* UDP-Gal biosynthesis, Gal => UDP-Gal (M00554)
* UDP-GlcNAc biosynthesis, prokaryotes, Fru-6P => UDP-GlcNAc (M00909)
* UDP-MurNAc biosynthesis, Fru-6P => UDP-MurNAc (M00995)
* GDP-Man biosynthesis, Fru-6P => GDP-Man (M01000)
